One subsystem of Leptospira interrogans serovar Lai str. 56601 SEED model (ModelSEED/ProjectNotebooks), a genome-scale metabolic model of Leptospira interrogans serovar Lai str. 56601: 4 reactions and 7 genes.

1. rxn03397, EC 2.1.1.-
   S-Adenosyl-L-methionine + 2-Octaprenyl-6-methoxy-1,4-benzoquinone => S-Adenosyl-homocysteine + H+ + 2-Octaprenyl-3-methyl-6-methoxy-1,4-benzoquinone  (cytosol)
   Genes: (peg.3545) or (peg.4575)

2. Hydroxybenzoate octaprenyltransferase, EC 2.5.1.-
   4-Hydroxybenzoate + Farnesylfarnesylgeraniol => PPi + 3-Octaprenyl-4-hydroxybenzoate  (cytosol)
   Genes: peg.2332

3. Octaprenyl-hydroxybenzoate decarboxylase, EC 4.1.1.-
   H+ + 3-Octaprenyl-4-hydroxybenzoate => CO2 + 2-Octaprenylphenol  (cytosol)
   Genes: (peg.2327) or (peg.2335)

4. rxn03394, EC 1.14.13.-
   NADPH + O2 + H+ + 2-Octaprenylphenol => H2O + NADP + 2-Octaprenyl-6-hydroxyphenol  (cytosol)
   Genes: (peg.1335) or (peg.2577)

Subsystem: Ubiquinone Biosynthesis